One subsystem of AGORA2 Escherichia coli MS 145 7, a genome-scale metabolic model of Escherichia coli MS 145 7, version 2.01: 6 reactions and 12 genes.

1. Retinol Dehydrogenase (All-Trans), EC 1.1.1.1, 1.1.1.105
   NAD+ + All-trans-Retinol <-> H+ + NADH + All-trans-Retinal  (cytosol)
   Genes: HMPREF9348_RS17745 or WP_024198508.1 or HMPREF9348_RS07395 or HMPREF9348_RS03575 or HMPREF9348_RS09730 or HMPREF9348_RS24085 or WP_001443420.1 or WP_000737352.1

2. Retinal Dehydrogenase, EC 1.2.1.36
   H2O + NAD+ + All-trans-Retinal -> 2 H+ + NADH + all-trans-retinoate  (cytosol)
   Genes: HMPREF9348_RS05435

3. Retinol Isomerase (11-Cis), EC 5.2.1.7
   All-trans-Retinol <-> 11-cis-retinol  (cytosol)
   Genes: WP_001216325.1

4. Long-Chain-Alcohol O-Fatty-Acyltransferase, EC 2.3.1.75, 2.3.1.76, 2.3.1.135
   Palmitoyl-CoA (n-C16:0CoA) + 11-cis-retinol <-> 11-Cis-Retinyl-Palmitate + CoA  (cytosol)
   Genes: HMPREF9348_RS22905 or WP_000086722.1

5. Acyl-CoA:retinol O-acyltransferase
   Acyl coenzyme A + All-trans-Retinol <-> Retinyl Ester + CoA + H+  (cytosol)
   Genes: HMPREF9348_RS22905 or WP_000086722.1

6. retinal:NAD+ oxidoreductase
   9-cis-Retinal + H2O + NAD+ <-> 9-cis-retinoate + 2 H+ + NADH  (cytosol)
   Genes: HMPREF9348_RS05435

Genes: HMPREF9348_RS22905, WP_000086722.1, HMPREF9348_RS05435, HMPREF9348_RS17745, WP_024198508.1, HMPREF9348_RS07395, HMPREF9348_RS03575, HMPREF9348_RS09730, HMPREF9348_RS24085, WP_001443420.1, WP_000737352.1, WP_001216325.1

Subsystem: Vitamin A metabolism